AGORA2 Staphylococcus aureus M1010: Glutamate metabolism
Organism: Staphylococcus aureus M1010
7 reactions and 10 genes.

1. 1-pyrroline-5-carboxylate dehydrogenase (P5CD), EC 1.5.1.12
   1-Pyrroline-5-carboxylate + 2 H2O + NAD+ -> L-glutamate + H+ + NADH  (cytosol)
   Genes: U53_RS14235

2. Glutamine Synthetase (GLNS), EC 6.3.1.2
   ATP + L-glutamate + Ammonium -> ADP + L-glutamine + H+ + phosphate  (cytosol)
   Genes: 1158708.3.808_18.peg

3. L-Glutamate:NADP+ oxidoreductase (transaminating) (GLUOX), EC 1.4.1.13
   2 L-glutamate + NADP+ <-> 2-Oxoglutarate + L-glutamine + H+ + NADPH  (cytosol)
   Genes: (U53_RS18175 or U53_RS18180) and U53_RS17155

4. D-alanine transaminase (ALATA_D), EC 2.6.1.21
   2-Oxoglutarate + D-alanine <-> D-Glutamate + Pyruvate  (cytosol)
   Genes: U53_RS10215

5. glutamate racemase (GLUR), EC 5.1.1.3
   D-Glutamate <-> L-glutamate  (cytosol)
   Genes: 1158708.3.644.peg

6. glutamate synthase (NADH2) (GLUSx), EC 1.4.1.13
   2-Oxoglutarate + L-glutamine + H+ + NADH -> 2 L-glutamate + NAD+  (cytosol)
   Genes: 1158708.3.2617_1.peg or 1158708.3.2618_1.peg or 1158708.3.2619_2.peg

7. 1-pyrroline-5-carboxylate dehydrogenase (PUTA3), EC 1.5.1.12
   L-Glutamate 5-semialdehyde + H2O + NAD+ -> L-glutamate + 2 H+ + NADH  (cytosol)
   Genes: U53_RS14235